Riboflavin metabolism in Adlercreutzia equolifaciens DSM 19450
Subsystem of KBase model GCF_000478885.1, a genome-scale metabolic model of Adlercreutzia equolifaciens DSM 19450. It holds 9 reactions and 5 genes.
The model file names no subsystems; reactions are grouped by the subsystem or pathway that their identifiers have in BiGG, VMH, KEGG or MetaCyc, so a group may be only a fragment of its pathway.

- D-Ribulose5-phosphate => Formate + H+ + 3-4-dihydroxy-2-butanone4-phosphate in the cytosol. D-ribulose 5-phosphate formate-lyase (L-3,4-dihydroxybutan-2-one 4-phosphate-forming) (EC 4.1.99.12), encoded by AEQU_RS03985.
- 4--1-D-Ribitylamino-5-aminouracil + 3-4-dihydroxy-2-butanone4-phosphate <=> 2 H2O + Phosphate + H+ + 6-7-Dimethyl-8--1-D-ribityllumazine in the cytosol. 5-amino-6-(D-ribitylamino)uracil butanedionetransferase (EC 2.5.1.78), encoded by ribH [AEQU_RS03990].
- H+ + 2 6-7-Dimethyl-8--1-D-ribityllumazine => Riboflavin + 4--1-D-Ribitylamino-5-aminouracil in the cytosol. 6,7-Dimethyl-8-(1-D-ribityl)lumazine:6,7-dimethyl-8-(1-D-ribityl)lumazine 2,3-butanediyltransferase (EC 2.5.1.9), encoded by AEQU_RS03980.
- ATP + Riboflavin <=> ADP + FMN + H+ in the cytosol. ATP:riboflavin 5'-phosphotransferase (EC 2.7.1.26), encoded by ribF [AEQU_RS04920].
- ATP + FMN => PPi + FAD in the cytosol. ATP:FMN adenylyltransferase (EC 2.7.7.2), encoded by ribF [AEQU_RS04920].
- 3 H2O + GTP => PPi + Formate + 3 H+ + 2,5-Diamino-6-(5'-phosphoribosylamino)-4-pyrimidineone in the cytosol. GTP 7,8-8,9-dihydrolase (diphosphate-forming) (EC 3.5.4.25), encoded by AEQU_RS03985.
- H2O + H+ + 2,5-Diamino-6-(5'-phosphoribosylamino)-4-pyrimidineone => NH3 + 5-Amino-6--5-phosphoribosylaminouracil in the cytosol. 2,5-Diamino-6-hydroxy-4-(5-phosphoribosylamino)-pyrimidine 2-aminohydrolase (EC 3.5.4.26), encoded by ribD [AEQU_RS03975].
- NADP + 5-Amino-6--5-phosphoribitylaminouracil <=> NADPH + H+ + 5-Amino-6--5-phosphoribosylaminouracil in the cytosol. 5-amino-6-(5-phosphoribitylamino)uracil:NADP+ 1'-oxidoreductase (EC 1.1.1.193), encoded by ribD [AEQU_RS03975].
- H2O + 5-Amino-6--5-phosphoribitylaminouracil => Phosphate + 4--1-D-Ribitylamino-5-aminouracil in the cytosol. pyrimidine phosphatase (EC 3.1.3.-, 3.1.3.104), no gene assigned.